# Sulfur metabolism - Micromonospora sp. B006
KEGG pathway micb00920
Organism: Micromonospora sp. B006 (Prokaryotes > Bacteria > Actinomycetota > Micromonospora)
Genes are placed on KEGG's reference pathway by orthology. The organism may not use every step.
Class: Metabolism > Energy metabolism

Sulfur is an essential element for life and the metabolism of organic sulfur compounds plays an important role in the global sulfur cycle. Sulfur occurs in various oxidation states ranging from +6 in sulfate to -2 in sulfide (H2S). Sulfate reduction can occur in both an energy consuming assimilatory pathway and an energy producing dissimilatory pathway. The assimilatory pathway, which is found in a wide range of organisms, produces reduced sulfur compounds for the biosynthesis of S-containing amino acids and does not lead to direct excretion of sulfide. In the dissimilatory pathway, which is restricted to obligatory anaerobic bacterial and archaeal lineages, sulfate (or sulfur) is the terminal electron acceptor of the respiratory chain producing large quantities of inorganic sulfide. Both pathways start from the activation of sulfate by reaction with ATP to form adenylyl sulfate (APS). In the assimilatory pathway APS is converted to 3'-phosphoadenylyl sulfate (PAPS) and then reduced to sulfite, and sulfite is further reduced to sulfide by the assimilatory sulfite reductase. In the dissimilatory pathway APS is directly reduced to sulfite, and sulfite is further reduced to sulfide by the dissimilatory sulfite reductase. The capacity for oxidation of sulfur is quite widespread among bacteria and archaea, comprising phototrophs and chemolithoautotrophs. The SOX (sulfur-oxidation) system is a well-known sulfur oxidation pathway and is found in both photosynthetic and non-photosynthetic sulfur-oxidizing bacteria. Green sulfur bacteria and purple sulfur bacteria carry out anoxygenic photosynthesis with reduced sulfur compounds such as sulfide and elemental sulfur, as well as thiosulfate (in some species with the SOX system), as the electron donor for photoautotrophic growth. In some chemolithoautotrophic sulfur oxidizers (such as Thiobacillus denitrificans), it has been suggested that dissimilatory sulfur reduction enzymes operate in the reverse direction, forming a sulfur oxidation pathway from sulfite to APS and then to sulfate.

Assimilatory sulfate reduction, sulfate => H2S (module M00176, partly present)
1) Sulfate <=> Adenylyl sulfate. ATP + Sulfate <=> Diphosphate + Adenylyl sulfate (R00529, EC 2.7.7.4). Catalysed by sulfate adenylyltransferase subunit 1: MicB006_0793; sulfate adenylyltransferase subunit 2: MicB006_0792; sulfate adenylyltransferase: MicB006_4386.
2) Adenylyl sulfate => 3'-Phosphoadenylyl sulfate. Reaction R00509. No gene is listed for this step.
3) 3'-Phosphoadenylyl sulfate => Sulfite. Thioredoxin + 3'-Phosphoadenylyl sulfate <=> Thioredoxin disulfide + Sulfite + Adenosine 3',5'-bisphosphate (R02021, EC 1.8.4.8). Catalysed by phosphoadenosine phosphosulfate reductase: MicB006_4256.
4) Sulfite <=> Hydrogen sulfide. Hydrogen sulfide + 6 Oxidized ferredoxin + 3 H2O <=> Sulfite + 6 Reduced ferredoxin + 6 H+ (R00859, EC 1.8.7.1). Catalysed by sulfite reductase (ferredoxin): MicB006_4258.

Further reactions
- O-Acetyl-L-serine + Hydrogen sulfide => L-Cysteine. O-Acetyl-L-serine + Hydrogen sulfide <=> L-Cysteine + Acetate (R00897, EC 2.5.1.47). Catalysed by cysteine synthase: MicB006_0361.
- Thiosulfate => Tetrathionate. 2 Thiosulfate + Decylubiquinone <=> Tetrathionate + Decylubiquinol (R07177, EC 1.8.5.2). Catalysed by thiosulfate dehydrogenase (quinone) large subunit: MicB006_2498, MicB006_0649.
- 3'-Phosphoadenylyl sulfate => Adenylyl sulfate. 3'-Phosphoadenylyl sulfate + H2O <=> Adenylyl sulfate + Orthophosphate (R00508, EC 3.1.3.7). Catalysed by 3'(2'), 5'-bisphosphate nucleotidase: MicB006_6183, MicB006_0791; bifunctional oligoribonuclease and PAP phosphatase NrnA: MicB006_1500.
- O-Succinyl-L-homoserine + Hydrogen sulfide => Succinate + L-Homocysteine. O-Succinyl-L-homoserine + Hydrogen sulfide <=> L-Homocysteine + Succinate (R01288, EC 2.5.1.48). Catalysed by cystathionine gamma-synthase: MicB006_0974.
- Methanethiol => Hydrogen sulfide. Methanethiol + Oxygen + H2O <=> Hydrogen sulfide + Formaldehyde + Hydrogen peroxide (R01851, EC 1.8.3.4). Catalysed by methanethiol oxidase: MicB006_2644.
- Thiosulfate => Sulfite. Thiosulfate + Cyanide ion <=> Sulfite + Thiocyanate (R01931, EC 2.8.1.1). Catalysed by thiosulfate/3-mercaptopyruvate sulfurtransferase: MicB006_1765, MicB006_0058, MicB006_1594.
- Taurine => Sulfite. Taurine + 2-Oxoglutarate + Oxygen <=> Sulfite + Aminoacetaldehyde + Succinate + CO2 (R05320, EC 1.14.11.17). Catalysed by taurine dioxygenase: MicB006_4858.
- Alkanesulfonate => Sulfite. Alkanesulfonate + Reduced FMN + Oxygen <=> Aldehyde + FMN + Sulfite + H2O (R07210, EC 1.14.14.5). Catalysed by FMN reductase: MicB006_5462; alkanesulfonate monooxygenase: MicB006_2640.
- Methanesulfonic acid => Sulfite. Methanesulfonic acid + Reduced FMN + Oxygen <=> FMN + Sulfite + H2O + Formaldehyde (R10206, EC 1.14.14.34, 1.14.14.5). Catalysed by FMN reductase: MicB006_5462; alkanesulfonate monooxygenase: MicB006_2640.

Other genes on the map
- MicB006_4860: taurine-binding periplasmic protein TauA [K15551]
- MicB006_4861: alkanesulfonates transport system permease protein [K15552]
- MicB006_4859: ABC-type nitrate/sulfonate/bicarbonate transport system ATPase component [K10831; EC 7.6.2.7]
- MicB006_2641: hypothetical protein [K15553]
- MicB006_4312: ABC-type probable sulfate transporter periplasmic binding protein [K15553]
- MicB006_2642: hypothetical protein [K15554]
- MicB006_4314: ABC-type probable sulfate transporter permease protein [K15554]
- MicB006_2643: alkanesulfonates ABC transporter ATP-binding protein/sulfonate ABC transporter [K15555; EC 7.6.2.14]
- MicB006_4313: ABC-type probable sulfate transporter ATPase component [K15555; EC 7.6.2.14]
